One subsystem of SRR9221990.asm1 (Gibbons-Lab/2021_microbiome_course_data), a genome-scale metabolic model of an organism or community that the file does not name: 18 reactions and 6 genes.
The model file names no subsystems; reactions are grouped by the subsystem or pathway that their identifiers have in BiGG, VMH, KEGG or MetaCyc, so a group may be only a fragment of its pathway.

1. IBHH
   2 methylbutyraldehyde + NADH <=> H+ + Isobutanol + NAD+  (cytosol)
   Genes: k141_135_15

2. Isoleucine transaminase, EC 2.6.1.42
   2-Oxoglutarate + L-Isoleucine <=> (S)-3-Methyl-2-oxopentanoate + L-Glutamate  (cytosol)
   Genes: k141_77_7

3. Leucine transaminase, EC 2.6.1.42, 2.6.1.6, 2.6.1.67
   2-Oxoglutarate + L-Leucine <=> 4-Methyl-2-oxopentanoate + L-Glutamate  (cytosol)
   Genes: k141_77_7

4. Valine transaminase, EC 2.6.1.42, 2.6.1.6
   2-Oxoglutarate + L-Valine <=> 3-Methyl-2-oxobutanoate + L-Glutamate  (cytosol)
   Genes: k141_129_21 or k141_77_7

5. Valine-pyruvate aminotransferase, EC 2.6.1.66
   3-Methyl-2-oxobutanoate + L-Alanine <=> Pyruvate + L-Valine  (cytosol)
   Genes: k141_19_1 or k141_256_17

6. 2-aceto-2-hydroxybutanoate synthase, EC 2.2.1.6
   2-Oxobutanoate + H+ + Pyruvate => (S)-2-Aceto-2-hydroxybutanoate + CO2  (cytosol)

7. Ketol-acid reductoisomerase (2-Acetolactate), EC 1.1.1.86
   (S)-2-Aceto-2-hydroxybutanoate + H+ + NADPH <=> (R)-2,3-Dihydroxy-3-methylpentanoate + NADP+  (cytosol)

8. Dihydroxy-acid dehydratase (2,3-dihydroxy-3-methylpentanoate), EC 4.2.1.9
   (R)-2,3-Dihydroxy-3-methylpentanoate => (S)-3-Methyl-2-oxopentanoate + H2O  (cytosol)

9. Acetolactate synthase, EC 2.2.1.6
   H+ + 2 Pyruvate => (S)-2-Acetolactate + CO2  (cytosol)

10. Ketol-acid reductoisomerase (2,3-dihydroxy-3-methylbutanoate), EC 1.1.1.383, 1.1.1.86
   (R)-2,3-Dihydroxy-3-methylbutanoate + NADP+ <=> (S)-2-Acetolactate + H+ + NADPH  (cytosol)

11. 2-isopropylmalate synthase, EC 2.3.3.13
   3-Methyl-2-oxobutanoate + Acetyl-CoA + H2O => 3-Carboxy-3-hydroxy-4-methylpentanoate + CoA + H+  (cytosol)

12. 2-isopropylmalate hydratase, EC 4.2.1.33
   2-Isopropylmaleate + H2O <=> 3-Carboxy-3-hydroxy-4-methylpentanoate  (cytosol)

13. Methylmalonate semialdehyde dehydrogenase, EC 1.2.1.27
   2-Methyl-3-oxopropanoate + CoA + NAD+ => CO2 + NADH + Propanoyl-CoA  (cytosol)

14. L-threonine deaminase, EC 4.3.1.19
   L-Threonine => 2-Oxobutanoate + Ammonium  (cytosol)
   Genes: k141_174_15

15. Dihydroxy-acid dehydratase (2,3-dihydroxy-3-methylbutanoate), EC 4.2.1.9
   (R)-2,3-Dihydroxy-3-methylbutanoate => 3-Methyl-2-oxobutanoate + H2O  (cytosol)

16. 3-isopropylmalate dehydrogenase, EC 1.1.1.85
   3-Carboxy-2-hydroxy-4-methylpentanoate + NAD+ => 3-Carboxy-4-methyl-2-oxopentanoate + H+ + NADH  (cytosol)

17. 2-Oxo-4-methyl-3-carboxypentanoate decarboxylation, EC 1.1.1.85
   3-Carboxy-4-methyl-2-oxopentanoate + H+ => 4-Methyl-2-oxopentanoate + CO2  (cytosol)

18. 3-isopropylmalate dehydratase, EC 4.2.1.33
   3-Carboxy-2-hydroxy-4-methylpentanoate <=> 2-Isopropylmaleate + H2O  (cytosol)

Genes: k141_135_15, k141_77_7, k141_174_15, k141_129_21, k141_19_1, k141_256_17

Subsystem: Valine, leucine, and isoleucine metabolism